A KEGG organism pathway
Organism: Cupriavidus necator H16 (Prokaryotes > Bacteria > Betaproteobacteria > Cupriavidus)
Projected from a reference pathway through KEGG orthologs, so not all of it need apply to this organism.

Reactions:
D-Glucose 1-phosphate => dTDP-glucose. dTTP + D-Glucose 1-phosphate <=> Diphosphate + dTDP-glucose (R02328, EC 2.7.7.24). Catalysed by glucose-1-phosphate thymidylyltransferase: rfbA (H16_A1864), h16_A2907 (H16_A2907).
dTDP-glucose => dTDP-4-oxo-6-deoxy-D-glucose. dTDP-glucose <=> dTDP-4-oxo-6-deoxy-D-glucose + H2O (R06513, EC 4.2.1.46). Catalysed by dTDP-glucose 4,6-dehydratase: rfbB2 (H16_A1851), h16_A2909 (H16_A2909).

Compounds on the reference map, across all species:
D-Glucose 1-phosphate; dTDP-glucose; dTDP-4-amino-4,6-dideoxy-D-glucose; Acarbose; dTDP-4-oxo-6-deoxy-D-glucose; Validamycin A; 2-epi-5-epi-Valiolone; 2-epi-5-epi-Valiolone 7-phosphate; 5-epi-Valiolone 7-phosphate; 5-epi-Valiolone; 2-Keto-5-epi-valiolone; Valienone; Valienone 7-phosphate; Salbostatin; Cetoniacytone A; Validoxylamine A; alpha-D-Sedoheptulopyranose 7-phosphate; Acarbose 7IV-phosphate; 5-epi-Valiolol 7-phosphate; 1-epi-Valienol 7-phosphate; 1,7-Diphospho-1-epi-valienol; NDP-1-epi-valienol 7-phosphate; dTDP-acarviose-7-phosphate; 1-epi-Valienol 1-phosphate; NDP-1-epi-valienol; Salbostatin 6'-phosphate; Validamine 7-phosphate; Validone 7-phosphate; Validoxylamine A 7'-phosphate; 2-Amino-5-epi-valiolone; 2-Aminovalienone; Cetoniacytone B; Validamycin B; Valienol 1-phosphate; GDP-valienol; Valienol 7-phosphate

Name of this pathway: Acarbose and validamycin biosynthesis - Cupriavidus necator H16
KEGG pathway reh00525
Class: Metabolism > Biosynthesis of other secondary metabolites

Related pathways:
Pentose phosphate pathway; Amino sugar and nucleotide sugar metabolism
